Cofactor and Prosthetic Group Biosynthesis in an organism or community that the file does not name
Subsystem of ModelinRefCondition_dgdg161_c (bgoli/cbmpy-dev), a genome-scale metabolic model of an organism or community that the file does not name. It holds 67 reactions.
The model file names no subsystems; reactions are grouped by the subsystem or pathway that their identifiers have in BiGG, VMH, KEGG or MetaCyc, so a group may be only a fragment of its pathway.

1. thiamine kinase, EC 2.7.1.89
   ATP + Thiamin → ADP + H+ + Thiamin monophosphate  (cytosol)

2. 4-amino-4-deoxychorismate synthase, EC 2.6.1.85
   L-Glutamine + chorismate → L-Glutamate + 4-amino-4-deoxychorismate  (cytosol)

3. 4-aminobenzoate synthase, EC 4.1.3.38
   4-amino-4-deoxychorismate → H+ + Pyruvate + 4-Aminobenzoate  (cytosol)

4. 1-deoxy-D-xylulose 5-phosphate synthase, EC 2.2.1.7
   H+ + Pyruvate + Glyceraldehyde 3-phosphate → CO2 + 1-deoxy-D-xylulose 5-phosphate  (cytosol)

5. thiazole phosphate synthesis
   ATP + L-Cysteine + 1-deoxy-D-xylulose 5-phosphate + L-Tyrosine → H+ + CO2 + H2O + Diphosphate + AMP + L-Alanine + 4-Hydroxy-benzyl alcohol + 4-Methyl-5-(2-phosphoethyl)-thiazole  (cytosol)

6. thiamine-phosphate diphosphorylase, EC 2.5.1.3
   H+ + 4-Methyl-5-(2-phosphoethyl)-thiazole + 2-Methyl-4-amino-5-hydroxymethylpyrimidine diphosphate → Diphosphate + Thiamin monophosphate  (cytosol)

7. 8-amino-7-oxononanoate synthase, EC 2.3.1.47
   H+ + L-Alanine + Pimeloyl-CoA ⇌ CO2 + CoA + 8-Amino-7-oxononanoate  (cytosol)

8. Pyridoxine 5'-phosphate synthase
   NAD+ + 1-deoxy-D-xylulose 5-phosphate + O-Phospho-4-hydroxy-L-threonine → H+ + NADH + CO2 + 2 H2O + Phosphate + Pyridoxine 5'-phosphate  (cytosol)

9. 1-deoxy-D-xylulose reductoisomerase, EC 1.1.1.267
   H+ + NADPH + 1-deoxy-D-xylulose 5-phosphate → NADP+ + 2-C-methyl-D-erythritol 4-phosphate  (cytosol)

10. 2-C-methyl-D-erythritol 4-phosphate cytidylyltransferase, EC 2.7.7.60
   H+ + CTP + 2-C-methyl-D-erythritol 4-phosphate → Diphosphate + 4-(cytidine 5'-diphospho)-2-C-methyl-D-erythritol  (cytosol)

11. 4-(cytidine 5'-diphospho)-2-C-methyl-D-erythritol kinase, EC 2.7.1.148
   ATP + 4-(cytidine 5'-diphospho)-2-C-methyl-D-erythritol → ADP + H+ + 2-phospho-4-(cytidine 5'-diphospho)-2-C-methyl-D-erythritol  (cytosol)

12. 2-C-methyl-D-erythritol 2,4-cyclodiphosphate synthase, EC 4.6.1.12
   2-phospho-4-(cytidine 5'-diphospho)-2-C-methyl-D-erythritol → CMP + 2-C-methyl-D-erythritol 2,4-cyclodiphosphate  (cytosol)

13. Glutamyl-tRNA synthetase, EC 6.1.1, 6.1.1.17, 6.1.1.24
   ATP + L-Glutamate + tRNA (Glu) → Diphosphate + AMP + L-Glutamyl-tRNA(Glu)  (cytosol)

14. glutamyl-tRNA reductase, EC 1.2.1.70
   H+ + NADPH + L-Glutamyl-tRNA(Glu) → NADP+ + L-Glutamate 1-semialdehyde + tRNA (Glu)  (cytosol)

15. gamma-glutamylcysteine synthetase, EC 6.3.2.2
   ATP + L-Glutamate + L-Cysteine → ADP + H+ + Phosphate + gamma-L-Glutamyl-L-cysteine  (cytosol)

16. glutathione synthetase, EC 6.3.2.3
   ATP + Glycine + gamma-L-Glutamyl-L-cysteine → ADP + H+ + Phosphate + Reduced glutathione  (cytosol)

17. dihydrofolate synthase, EC 6.3.2.12, 6.3.2.17
   ATP + L-Glutamate + Dihydropteroate → ADP + H+ + Phosphate + 7,8-Dihydrofolate  (cytosol)

18. dihydrofolate reductase, EC 1.5.1.3
   H+ + NADPH + 7,8-Dihydrofolate ⇌ NADP+ + 5,6,7,8-Tetrahydrofolate  (cytosol)

19. aspartate 1-decarboxylase, EC 4.1.1.11, 4.1.1.15
   H+ + L-Aspartate → CO2 + beta-Alanine  (cytosol)

20. pantothenate synthase, EC 6.3.2.1
   ATP + beta-Alanine + (R)-Pantoate → H+ + Diphosphate + AMP + (R)-Pantothenate  (cytosol)

21. pantothenate kinase, EC 2.7.1.33
   ATP + (R)-Pantothenate → ADP + H+ + D-4'-Phosphopantothenate  (cytosol)

22. dephospho-CoA kinase, EC 2.7.1.24
   ATP + Dephospho-CoA → ADP + H+ + CoA  (cytosol)

23. isochorismate synthase, EC 5.4.4.2
   chorismate ⇌ Isochorismate  (cytosol)

24. 2-succinyl-6-hydroxy-2,4-cyclohexadiene 1-carboxylate synthase
   Isochorismate + Succinate semialdehyde-thiamin diphosphate anion → Pyruvate + Thiamine diphosphate + 2-Succinyl-6-hydroxy-2,4-cyclohexadiene-1-carboxylate  (cytosol)

25. O-succinylbenzoate-CoA synthase, EC 4.2.1.113
   2-Succinyl-6-hydroxy-2,4-cyclohexadiene-1-carboxylate → H2O + o-Succinylbenzoate  (cytosol)

26. o-succinylbenzoate-CoA ligase, EC 6.2.1.26
   ATP + CoA + o-Succinylbenzoate → Diphosphate + AMP + O-Succinylbenzoyl-CoA  (cytosol)

27. naphthoate synthase, EC 4.1.3.36
   O-Succinylbenzoyl-CoA → CoA + 1,4-Dihydroxy-2-naphthoate  (cytosol)

28. 2-oxoglutarate decarboxylase, EC 4.1.1.71
   H+ + 2-Oxoglutarate + Thiamine diphosphate → CO2 + Succinate semialdehyde-thiamin diphosphate anion  (cytosol)

29. nicotinamide-nucleotide adenylyltransferase, EC 2.7.7.1, 2.7.7.18
   ATP + H+ + NMN → NAD+ + Diphosphate  (cytosol)

30. Biotin synthase, EC 2.8.1.6
   S-Adenosyl-L-methionine + Dethiobiotin + Sulfur → H+ + Biotin + 5'-Deoxyadenosine + L-Methionine  (cytosol)

31. isopentenyl-diphosphate D-isomerase, EC 5.3.3.2
   Isopentenyl diphosphate ⇌ Dimethylallyl diphosphate  (cytosol)

32. dimethylallyltranstransferase, EC 2.5.1.1
   Dimethylallyl diphosphate + Isopentenyl diphosphate → Diphosphate + Geranyl diphosphate  (cytosol)

33. geranyltranstransferase, EC 2.5.1.10
   Isopentenyl diphosphate + Geranyl diphosphate → Diphosphate + Farnesyl diphosphate  (cytosol)

34. Heme O synthase, EC 2.5.1.-
   H2O + Protoheme + Farnesyl diphosphate → Diphosphate + Heme O  (cytosol)

35. Heme A synthase, EC 1.3
   H2O + Heme O → 4 H+ + Heme A  (cytosol)

36. Adenosyl cobinamide phosphate guanyltransferase, EC 2.7.7.62
   H+ + Adenosyl cobinamide phosphate + GTP → Adenosine-GDP-cobinamide + Diphosphate  (cytosol)

37. Adenosylcobalamin 5'-phosphate synthase, EC 2.7.8.26
   Adenosine-GDP-cobinamide + N1-(alpha-D-ribosyl)-5,6-dimethylbenzimidazole → H+ + Adenosylcobalamin + GMP  (cytosol)

38. NAD nucleosidase, EC 3.2.2.5, 3.2.2.6, 3.5.1.-
   NAD+ + H2O → H+ + ADPribose + Nicotinamide  (cytosol)

39. L-aspartate oxidase, EC 1.4.3.16
   O2 + L-Aspartate → H+ + Hydrogen peroxide + Iminoaspartate  (cytosol)

40. quinolinate synthase, EC 2.5.1.72
   Iminoaspartate + Dihydroxyacetone phosphate → 2 H2O + Phosphate + Quinolinate  (cytosol)

41. nicotinate-nucleotide diphosphorylase (carboxylating), EC 2.4.2.19
   2 H+ + 5-Phospho-alpha-D-ribose 1-diphosphate + Quinolinate → CO2 + Diphosphate + Nicotinate D-ribonucleotide  (cytosol)

42. 5-amino-6-(5-phosphoribosylamino)uracil reductase, EC 1.1.1.193
   H+ + NADPH + 5-Amino-6-(5'-phosphoribosylamino)uracil → NADP+ + 5-Amino-6-(5'-phosphoribitylamino)uracil  (cytosol)

43. pyrimidine phosphatase, EC 3.1.3.-, 3.1.3.104
   H2O + 5-Amino-6-(5'-phosphoribitylamino)uracil → Phosphate + 4-(1-D-Ribitylamino)-5-aminouracil  (cytosol)

44. riboflavin synthase, EC 2.5.1.78, 2.5.1.9
   3,4-dihydroxy-2-butanone 4-phosphate + 4-(1-D-Ribitylamino)-5-aminouracil → 2 H2O + Phosphate + 6,7-Dimethyl-8-(1-D-ribityl)lumazine  (cytosol)

45. riboflavin synthase(b), EC 2.5.1.9
   2 6,7-Dimethyl-8-(1-D-ribityl)lumazine → Riboflavin + 4-(1-D-Ribitylamino)-5-aminouracil  (cytosol)

46. riboflavin kinase, EC 2.7.1.26
   ATP + Riboflavin → ADP + H+ + FMN  (cytosol)

47. FMN adenylyltransferase, EC 2.7.7.2
   ATP + H+ + FMN → Diphosphate + FAD  (cytosol)

48. 3,4-Dihydroxy-2-butanone-4-phosphate synthase, EC 4.1.99.12
   D-Ribulose 5-phosphate → H+ + 3,4-dihydroxy-2-butanone 4-phosphate + Formate  (cytosol)

49. phosphopantothenoylcysteine decarboxylase, EC 4.1.1.36
   H+ + N-((R)-4-Phosphopantothenoyl)-L-cysteine → CO2 + Pantetheine 4'-phosphate  (cytosol)

50. 3-methyl-2-oxobutanoate hydroxymethyltransferase, EC 2.1.2.11
   H2O + 3-Methyl-2-oxobutanoate + 5,10-Methylenetetrahydrofolate → 5,6,7,8-Tetrahydrofolate + 2-Dehydropantoate  (cytosol)

51. 2-dehydropantoate 2-reductase, EC 1.1.1.169
   H+ + NADPH + 2-Dehydropantoate → NADP+ + (R)-Pantoate  (cytosol)

52. porphobilinogen synthase, EC 4.2.1.24
   2 5-Amino-4-oxopentanoate → H+ + 2 H2O + Porphobilinogen  (cytosol)

53. hydroxymethylbilane synthase, EC 2.5.1.61, 4.3.1.8
   H2O + 4 Porphobilinogen → 4 Ammonium + Hydroxymethylbilane  (cytosol)

54. uroporphyrinogen-III synthase, EC 4.2.1.75
   Hydroxymethylbilane → H2O + Uroporphyrinogen III  (cytosol)

55. uroporphyrinogen methyltransferase, EC 2.1.1.107
   2 S-Adenosyl-L-methionine + Uroporphyrinogen III → H+ + 2 S-Adenosyl-L-homocysteine + dihydrosirohydrochlorin  (cytosol)

56. uroporphyrinogen decarboxylase (uroporphyrinogen III), EC 4.1.1.37
   4 H+ + Uroporphyrinogen III → 4 CO2 + Coproporphyrinogen III  (cytosol)

57. coproporphyrinogen oxidase (O2 required), EC 1.3.3.3
   2 H+ + O2 + Coproporphyrinogen III → 2 CO2 + 2 H2O + Protoporphyrinogen IX  (cytosol)

58. protoporphyrinogen oxidase (aerobic), EC 1.3.3.4
   1.5 O2 + Protoporphyrinogen IX → 3 H2O + Protoporphyrin  (cytosol)

59. Ferrochelatase, EC 4.99.1.1
   Fe2+ + Protoporphyrin → 2 H+ + Protoheme  (cytosol)

60. Oxygen Independent coproporphyrinogen-III oxidase, EC 1.3.98.3, 1.3.99.22
   2 S-Adenosyl-L-methionine + Coproporphyrinogen III → 2 CO2 + 2 5'-Deoxyadenosine + 2 L-Methionine + Protoporphyrinogen IX  (cytosol)

61. pyridoxamine 5'-phosphate oxidase, EC 1.4.3.5
   O2 + H2O + Pyridoxamine 5'-phosphate → Ammonium + Hydrogen peroxide + Pyridoxal 5'-phosphate  (cytosol)

62. Octaprenyl-hydroxybenzoate decarboxylase, EC 4.1.1.98
   H+ + 3-Octaprenyl-4-hydroxybenzoate → CO2 + 2-Octaprenylphenol  (cytosol)

63. NAD kinase, EC 2.7.1.23
   ATP + NAD+ → ADP + H+ + NADP+  (cytosol)

64. adenosylcobyric acid synthase (glutamine-hydrolysing), EC 6.3.5.10
   4 ATP + 4 H2O + Adenosyl cobyrinate diamide + 4 L-Glutamine → 4 ADP + 4 H+ + 4 Phosphate + 4 L-Glutamate + Adenosyl cobyrinate hexaamide, Adenosylcobyric acid  (cytosol)

65. GTP cyclohydrolase I, EC 3.5.4.16
   H2O + GTP → H+ + Formate + 2-Amino-4-hydroxy-6-(erythro-1,2,3-trihydroxypropyl)dihydropteridine triphosphate  (cytosol)

66. Dihydroneopterin triphosphate pyrophosphatase, EC 3.6.1.67
   H2O + 2-Amino-4-hydroxy-6-(erythro-1,2,3-trihydroxypropyl)dihydropteridine triphosphate → H+ + Diphosphate + Dihydroneopterin monophosphate  (cytosol)

67. Dihydroneopterin monophosphate dephosphorylase, EC 3.6.1, 3.6.1.-
   H2O + Dihydroneopterin monophosphate → Phosphate + Dihydroneopterin  (cytosol)